One subsystem of 793 (emmaatlls/git_repository_emma), a genome-scale metabolic model of an organism or community that the file does not name: 13 reactions and 3 genes.
The model file names no subsystems; reactions are grouped by the subsystem or pathway that their identifiers have in BiGG, VMH, KEGG or MetaCyc, so a group may be only a fragment of its pathway.

1. Aminopeptidase
   Gly asn L + H2O <=> L-Asparagine + Glycine  (cytosol)
   Genes: COIDJP_05584

2. Aminopeptidase
   Gly asp L + H2O <=> L-Aspartate + Glycine  (cytosol)
   Genes: COIDJP_05584

3. Aminopeptidase
   Ala L asp L + H2O <=> L-Alanine + L-Aspartate  (cytosol)
   Genes: COIDJP_05584

4. Aminopeptidase
   H2O + H+ + Met L ala L C8H16N2O3S <=> L-Alanine + L-Methionine  (cytosol)
   Genes: COIDJP_05584

5. Aminopeptidase
   Ala L glu L + H2O <=> L-Alanine + L-Glutamate  (cytosol)
   Genes: COIDJP_05584

6. Aminopeptidase
   Gly glu L + H2O <=> L-Glutamate + Glycine  (cytosol)
   Genes: COIDJP_05584

7. Aminopeptidase
   Gly pro L C7H12N2O3 + H2O => Glycine + H+ + L-Proline  (cytosol)
   Genes: COIDJP_05584

8. 5-methyltetrahydropteroyltriglutamate methyltransferase
   S-Adenosyl-L-homocysteine + H+ + 5 Methyltetrahydropteroyltri L glutamate C25H36N8O12 <=> S-Adenosyl-L-methionine + Tetrahydropteroyltri L glutamate C24H34N8O12  (cytosol)

9. 3-phosphoshikimate 1-carboxyvinyltransferase
   Phosphoenolpyruvate + Shikimate 5-phosphate <=> 5-O-(1-Carboxyvinyl)-3-phosphoshikimate + Phosphate  (cytosol)

10. PUTA3, EC 1.2.1.88, 1.5.1.12
   L-Glutamate 5-semialdehyde + H2O + Nicotinamide adenine dinucleotide => L-Glutamate + 2 H+ + Nicotinamide adenine dinucleotide - reduced  (cytosol)
   Genes: COIDJP_04891
   Rhea 30235, 30236; KEGG R00245; MetaNetX MNXR103352

11. Phosphoserine:homoserine phosphotransferase
   L-Homoserine + O-Phospho-L-serine => O-Phospho-L-homoserine + L-Serine  (cytosol)
   Genes: COIDJP_05107
   MetaNetX MNXR104599

12. Phospho-threonine phosphatase
   H2O + L-Threonine O-3-phosphate <=> Phosphate + L-Threonine  (cytosol)

13. Threonine phosphotransferase
   O-Phospho-L-serine + L-Threonine => L-Serine + L-Threonine O-3-phosphate  (cytosol)
   Genes: COIDJP_05107
   MetaNetX MNXR104600

Genes: COIDJP_05584, COIDJP_04891, COIDJP_05107

Subsystem: Amino Acid Metabolism